Reactions with no subsystem in Xylanimonas cellulosilytica DSM 15894 (part 1 of 2)
Subsystem of KBase model GCF_000024965.1, a genome-scale metabolic model of Xylanimonas cellulosilytica DSM 15894. It holds 214 reactions and 184 genes.

1. palmitoyl-lipoteichoic acid synthesis (n=24), linked, glucose substituted, EC 2.4.1.52
   24 UDP-glucose + Palmitoyllipoteichoic acid (n=24), linked, unsubstituted <=> 24 UDP + Palmitoyllipoteichoic acid (n=24), linked, glucose substituted  (cytosol)
   Genes: XCEL_RS13050

2. FACOAL160(ISO), EC 6.2.1.3
   ATP + CoA + fa6 => PPi + AMP + fa6coa  (cytosol)
   Genes: XCEL_RS09920 and XCEL_RS15420 and XCEL_RS09310 and XCEL_RS05635 and XCEL_RS10070

3. isohexadecanoyl-1-acylglycerol-3-phosphate O-acyltransferase, EC 2.3.1.51
   fa6coa + 1-isohexadecanoyl-sn-glycerol 3-phosphate => CoA + H+ + 1,2-diisohexadecanoyl-sn-glycerol 3-phosphate  (cytosol)
   Genes: XCEL_RS10055 and XCEL_RS11530 and XCEL_RS00280

4. isohexadecanoyl-phosphatidate cytidylyltransferase, EC 2.7.7.41
   CTP + 1,2-diisohexadecanoyl-sn-glycerol 3-phosphate <=> PPi + H+ + CDP-1,2-diisohexadecanoylglycerol  (cytosol)
   Genes: XCEL_RS05945

5. isohexadecanoyl-CDPdiacylglycerol:sn-glycerol-3-phosphate 3-phosphatidyltransferase, EC 2.7.8.5
   Glycerol-3-phosphate + CDP-1,2-diisohexadecanoylglycerol <=> CMP + Diisohexadecanoylphosphatidylglycerophosphate  (cytosol)
   Genes: XCEL_RS08705 and XCEL_RS06210 and XCEL_RS08325

6. 14-methyl-pentadecanoyl-ACP:[acyl-carrier-protein] transferase, EC 2.3.1.0
   CoA + 2 H+ + 14-methyl-pentadecanoyl-ACP <=> fa6coa + ACP  (cytosol)
   Genes: XCEL_RS10735

7. [Acyl-carrier-protein] acetyltransferase
   CoA + Myristoyl-ACP <=> Myristoyl-CoA + ACP  (cytosol)
   Genes: XCEL_RS10735

8. myristoyl-1-acylglycerol-3-phosphate O-acyltransferase, EC 2.3.1.51
   H+ + Myristoyl-CoA + 1-tetradecanoyl-sn-glycerol 3-phosphate => CoA + 1,2-ditetradecanoyl-sn-glycerol 3-phosphate  (cytosol)
   Genes: XCEL_RS10055 and XCEL_RS00280 and XCEL_RS11530

9. stearyl-ACP:[acyl-carrier-protein] transferase, EC 2.3.1.3
   CoA + H+ + Octodecanoyl-ACP <=> strcoa + ACP  (cytosol)
   Genes: XCEL_RS10735

10. stearoyl-1-acylglycerol-3-phosphate O-acyltransferase, EC 2.3.1.51
   H+ + strcoa + 1-octadecanoyl-sn-glycerol 3-phosphate => CoA + 1,2-dioctadecanoyl-sn-glycerol 3-phosphate  (cytosol)
   Genes: XCEL_RS10055 and XCEL_RS11530 and XCEL_RS00280

11. 13-methyl-tetra-decanoyl-ACP:[acyl-carrier-protein] transferase, EC 2.3.1.0
   CoA + 2 H+ + 13-methyl-tetra-decanoyl-ACP <=> fa3coa + ACP  (cytosol)
   Genes: XCEL_RS10735

12. isopentadecanoyl-1-acylglycerol-3-phosphate O-acyltransferase, EC 2.3.1.51
   fa3coa + 1-isopentadecanoyl-sn-glycerol 3-phosphate => CoA + H+ + 1,2-diisopentadecanoyl-sn-glycerol 3-phosphate  (cytosol)
   Genes: XCEL_RS10055 and XCEL_RS11530 and XCEL_RS00280

13. isopentadecanoyl-phosphatidate cytidylyltransferase, EC 2.7.7.41
   CTP + 1,2-diisopentadecanoyl-sn-glycerol 3-phosphate <=> PPi + H+ + CDP-1,2-diisopentadecanoylglycerol  (cytosol)
   Genes: XCEL_RS05945

14. isopentadecanoyl-CDPdiacylglycerol:sn-glycerol-3-phosphate 3-phosphatidyltransferase, EC 2.7.8.5
   Glycerol-3-phosphate + CDP-1,2-diisopentadecanoylglycerol <=> CMP + Diisopentadecanoylphosphatidylglycerophosphate  (cytosol)
   Genes: XCEL_RS06210 and XCEL_RS08325 and XCEL_RS08705

15. 2-methylbutanoyl-CoA:[acyl-carrier-protein] transferase, EC 2.3.1.0
   2-Methylbutyryl-CoA + ACP <=> CoA + H+ + 2-methylbutyryl-ACP  (cytosol)
   Genes: XCEL_RS10735

16. 4-methyl-3-oxo-hexanoyl-ACP:malonyl-[acyl-carrier-protein] C-acyltransferase (decarboxylating), EC 2.3.1.0
   Malonyl-acyl-carrierprotein- + 2-methylbutyryl-ACP => CO2 + ACP + 4-methyl-3-oxo-hexanoyl-ACP  (cytosol)
   Genes: XCEL_RS10750 and XCEL_RS10740

17. 2-methylpropionyl-CoA:[acyl-carrier-protein] transferase, EC 2.3.1.0
   Isobutyryl-CoA + ACP <=> CoA + H+ + isobutyryl-ACP  (cytosol)
   Genes: XCEL_RS10735

18. 2-methylpropionyl-ACP:malonyl-[acyl-carrier-protein] C-acyltransferase (decarboxylating), EC 2.3.1.0
   Malonyl-acyl-carrierprotein- + isobutyryl-ACP => CO2 + ACP + 4-methyl-3-oxo-pentanoyl-ACP  (cytosol)
   Genes: XCEL_RS10740 and XCEL_RS10750

19. 14-methyl-hexa-decanoyl-ACP:[acyl-carrier-protein] transferase, EC 2.3.1.0
   CoA + 2 H+ + 14-methyl-hexa-decanoyl-ACP <=> fa12coa + ACP  (cytosol)
   Genes: XCEL_RS10735

20. anteisoheptadecanoyl-1-acylglycerol-3-phosphate O-acyltransferase, EC 2.3.1.51
   fa12coa + 1-anteisoheptadecanoyl-sn-glycerol 3-phosphate => CoA + H+ + 1,2-dianteisoheptadecanoyl-sn-glycerol 3-phosphate  (cytosol)
   Genes: XCEL_RS10055 and XCEL_RS11530 and XCEL_RS00280

21. anteisoheptadecanoyl-phosphatidate cytidylyltransferase, EC 2.7.7.41
   CTP + 1,2-dianteisoheptadecanoyl-sn-glycerol 3-phosphate <=> PPi + H+ + CDP-1,2-dianteisoheptadecanoylglycerol  (cytosol)
   Genes: XCEL_RS05945

22. anteisoheptadecanoyl-CDPdiacylglycerol:sn-glycerol-3-phosphate 3-phosphatidyltransferase, EC 2.7.8.5
   Glycerol-3-phosphate + CDP-1,2-dianteisoheptadecanoylglycerol <=> CMP + Dianteisoheptadecanoylphosphatidylglycerophosphate  (cytosol)
   Genes: XCEL_RS08705 and XCEL_RS06210 and XCEL_RS08325

23. anteisoheptadecanoyl-Phosphatidylglycerophosphate phosphohydrolase, EC 3.1.3.27
   H2O + Dianteisoheptadecanoylphosphatidylglycerophosphate => Phosphate + H+ + Dianteisoheptadecanoylphosphatidylglycerol  (cytosol)

24. anteisoheptadecanoyl-cardiolipin synthase
   2 Dianteisoheptadecanoylphosphatidylglycerol <=> Glycerol + Anteisoheptadecanoylcardiolipin (B. subtilis)  (cytosol)
   Genes: XCEL_RS08750

25. stearoyl-cardiolipin synthase
   2 Phosphatidylglycerol dioctadecanoyl <=> Glycerol + Stearoylcardiolipin (B. subtilis)  (cytosol)
   Genes: XCEL_RS08750

26. isoheptadecanoyl-cardiolipin synthase
   2 Diisoheptadecanoylphosphatidylglycerol <=> Glycerol + Isoheptadecanoylcardiolipin (B. subtilis)  (cytosol)
   Genes: XCEL_RS08750

27. myristoyl-cardiolipin synthase
   2 Phosphatidylglycerol ditetradecanoyl <=> Glycerol + Myristoylcardiolipin (B. subtilis)  (cytosol)
   Genes: XCEL_RS08750

28. isohexadecanoyl-cardiolipin synthase
   2 Diisohexadecanoylphosphatidylglycerol <=> Glycerol + Isohexadecanoylcardiolipin (B. subtilis)  (cytosol)
   Genes: XCEL_RS08750

29. isopentadecanoyl-cardiolipin synthase
   2 Diisopentadecanoylphosphatidylglycerol <=> Glycerol + Isopentadecanoylcardiolipin (B. subtilis)  (cytosol)
   Genes: XCEL_RS08750

30. palmitoyl-cardiolipin synthase
   2 Phosphatidylglycerol dihexadecanoyl <=> Glycerol + Palmitoylcardiolipin (B. subtilis)  (cytosol)
   Genes: XCEL_RS08750

31. isotetradecanoyl-cardiolipin synthase
   2 Diisotetradecanoylphosphatidylglycerol <=> Glycerol + Isotetradecanoylcardiolipin (B. subtilis)  (cytosol)
   Genes: XCEL_RS08750

32. anteisopentadecanoyl-cardiolipin synthase
   2 Dianteisopentadecanoylphosphatidylglycerol <=> Glycerol + Anteisopentadecanoylcardiolipin (B. subtilis)  (cytosol)
   Genes: XCEL_RS08750

33. GramNegativeBiomass auto biomass
   35.5403 H2O + 40.1102 ATP + 0.00309647 NAD + 0.00309647 NADP + 0.00309647 CoA + 0.00309647 FAD + 0.00309647 Pyridoxal phosphate + 0.00309647 S-Adenosyl-L-methionine + 0.219088 L-Glutamate + 0.00309647 Heme + 0.00309647 Mn2+ + 0.50987 Glycine + 0.00309647 Zn2+ + 0.427934 L-Alanine + 0.135407 GTP + 0.285438 L-Lysine + 0.200831 L-Aspartate + 0.00309647 GSH + 0.00309647 Sulfate + 0.246697 L-Arginine + 0.0841036 CTP + 0.219088 L-Glutamine + 0.179456 L-Serine + 0.00309647 TPP + 0.00309647 Cu2+ + 0.127801 L-Methionine + 0.0908319 UTP + 0.00309647 Ca2+ + 0.0472019 L-Tryptophan + 0.154519 L-Phenylalanine + 0.120677 L-Tyrosine + 0.0761465 L-Cysteine + 0.00309647 Tetrahydrofolate + 0.00309647 Cl- + 0.375389 L-Leucine + 0.00880932 dATP + 0.00309647 Putrescine + 0.0792636 L-Histidine + 0.184355 L-Proline + 0.200831 L-Asparagine + 0.00309647 Co2+ + 0.352233 L-Valine + 0.211073 L-Threonine + 0.00309647 Calomide + 0.00309647 10-Formyltetrahydrofolate + 0.00309647 K+ + 0.00309647 Riboflavin + 0.0232246 dGTP + 0.00309647 Mg + 0.00309647 Spermidine + 0.241799 L-Isoleucine + 0.00309647 5-Methyltetrahydrofolate + 0.0232246 dCTP + 0.00880932 TTP + 0.00309647 Siroheme + 0.0250106 Bactoprenyl diphosphate + 0.00309647 Fe2+ + 0.00309647 fe3 + 0.00309647 ACP + 0.00309647 2-Demethylmenaquinone 8 + 0.0250106 core oligosaccharide lipid A + 0.00309647 Menaquinone 8 + 0.010648 phosphatidylethanolamine dioctadecanoyl + 0.010648 Phosphatidylglycerol dioctadecanoyl + 0.00309647 Ubiquinone-8 + 0.0250106 Peptidoglycan polymer (n subunits) + 0.010648 Diisoheptadecanoylphosphatidylethanolamine + 0.010648 Dianteisoheptadecanoylphosphatidylethanolamine + 0.010648 Diisoheptadecanoylphosphatidylglycerol + 0.010648 Dianteisoheptadecanoylphosphatidylglycerol + 0.010648 Stearoylcardiolipin (B. subtilis) + 0.010648 Isoheptadecanoylcardiolipin (B. subtilis) + 0.010648 Anteisoheptadecanoylcardiolipin (B. subtilis) + Protein biosynthesis + DNA replication + RNA transcription => 40 ADP + 39.9969 Phosphate + 0.484586 PPi + 40 H+ + 0.00309647 Dimethylbenzimidazole + 0.00309647 Cobinamide + Biomass + 0.00309647 apo-ACP + 0.0250106 Peptidoglycan polymer (n-1 subunits)  (cytosol)

34. Teichoic acid (glucose substituted) export, EC 3.6.3.40
   Prenol-45n teichoic acid-glucose substituted + Peptidoglycan polymer (n-1 subunits) <=> H+ + Undecaprenylphosphate + glycerol teichoic acid (n=45), linked, glucose substituted  (cytosol)
   Genes: XCEL_RS13025

35. Teichoic acid (unsubstituted) export, EC 3.6.3.40
   Prenol-45n teichoic acid + Peptidoglycan polymer (n-1 subunits) <=> H+ + Undecaprenylphosphate + glycerol teichoic acid (n=45), linked, unsubstituted  (cytosol)
   Genes: XCEL_RS13025

36. Teichoic acid (D-alanine substituted) export, EC 3.6.3.40
   Prenol-45n teichoic acid-alanine substituted + Peptidoglycan polymer (n-1 subunits) <=> H+ + Undecaprenylphosphate + glycerol teichoic acid (n=45), linked, D-ala substituted  (cytosol)
   Genes: XCEL_RS13025

37. Peptidoglycan subunit synthesis
   Undecaprenyl-diphospho-N-acetylmuramoyl--N-acetylglucosamine-L-ala-D-glu-meso-2-6-diaminopimeloyl-D-ala-D-ala + Peptidoglycan polymer (n-1 subunits) <=> Bactoprenyl diphosphate + Peptidoglycan polymer (n subunits)  (cytosol)
   Genes: XCEL_RS07030 and XCEL_RS16845 and XCEL_RS15260 and XCEL_RS16840

38. anteisoheptadecanoyl-CDPdiacylglycerol-serine O-phosphatidyltransferase, EC 2.7.8.8
   L-Serine + CDP-1,2-dianteisoheptadecanoylglycerol => CMP + 2 H+ + Dianteisoheptadecanoylphosphatidylserine  (cytosol)

39. anteisoheptadecanoyl-phosphatidylserine decarboxylase, EC 4.1.1.65
   2 H+ + Dianteisoheptadecanoylphosphatidylserine => CO2 + Dianteisoheptadecanoylphosphatidylethanolamine  (cytosol)

40. anteisoheptadecanoyl-glycerol-3-phosphate O-acyltransferase, EC 2.3.1.15
   Glycerol-3-phosphate + fa12coa => CoA + 1-anteisoheptadecanoyl-sn-glycerol 3-phosphate  (cytosol)

41. 12-methyl-tetra-decanoyl-ACP:[acyl-carrier-protein] transferase, EC 2.3.1.0
   CoA + 2 H+ + 12-methyl-tetra-decanoyl-ACP <=> fa4coa + ACP  (cytosol)
   Genes: XCEL_RS10735

42. anteisopentadecanoyl-1-acylglycerol-3-phosphate O-acyltransferase, EC 2.3.1.51
   fa4coa + 1-anteisopentadecanoyl-sn-glycerol 3-phosphate => CoA + H+ + 1,2-dianteisopentadecanoyl-sn-glycerol 3-phosphate  (cytosol)
   Genes: XCEL_RS10055 and XCEL_RS11530 and XCEL_RS00280

43. anteisopentadecanoyl-phosphatidate cytidylyltransferase, EC 2.7.7.41
   CTP + 1,2-dianteisopentadecanoyl-sn-glycerol 3-phosphate <=> PPi + H+ + CDP-1,2-dianteisopentadecanoylglycerol  (cytosol)
   Genes: XCEL_RS05945

44. anteisopentadecanoyl-CDPdiacylglycerol:sn-glycerol-3-phosphate 3-phosphatidyltransferase, EC 2.7.8.5
   Glycerol-3-phosphate + CDP-1,2-dianteisopentadecanoylglycerol <=> CMP + Dianteisopentadecanoylphosphatidylglycerophosphate  (cytosol)
   Genes: XCEL_RS08705 and XCEL_RS06210 and XCEL_RS08325

45. 12-methyl-tridecanoyl-ACP:[acyl-carrier-protein] transferase, EC 2.3.1.0
   CoA + 2 H+ + 12-methyl-tridecanoyl-ACP <=> fa1coa + ACP  (cytosol)
   Genes: XCEL_RS10735

46. isotetradecanoyl-1-acylglycerol-3-phosphate O-acyltransferase, EC 2.3.1.51
   fa1coa + 1-isotetradecanoyl-sn-glycerol 3-phosphate => CoA + H+ + 1,2-diisotetradecanoyl-sn-glycerol 3-phosphate  (cytosol)
   Genes: XCEL_RS10055 and XCEL_RS00280 and XCEL_RS11530

47. isotetradecanoyl-phosphatidate cytidylyltransferase, EC 2.7.7.41
   CTP + 1,2-diisotetradecanoyl-sn-glycerol 3-phosphate <=> PPi + H+ + CDP-1,2-diisotetradecanoylglycerol  (cytosol)
   Genes: XCEL_RS05945

48. isotetradecanoyl-CDPdiacylglycerol:sn-glycerol-3-phosphate 3-phosphatidyltransferase, EC 2.7.8.5
   Glycerol-3-phosphate + CDP-1,2-diisotetradecanoylglycerol <=> CMP + Diisotetradecanoylphosphatidylglycerophosphate  (cytosol)
   Genes: XCEL_RS08705 and XCEL_RS08325 and XCEL_RS06210

49. 15-methyl-hexa-decanoyl-ACP:[acyl-carrier-protein] transferase, EC 2.3.1.0
   CoA + 2 H+ + 15-methyl-hexa-decanoyl-ACP <=> fa11coa + ACP  (cytosol)
   Genes: XCEL_RS10735

50. isoheptadecanoyl-1-acylglycerol-3-phosphate O-acyltransferase, EC 2.3.1.51
   fa11coa + 1-isoheptadecanoyl-sn-glycerol 3-phosphate => CoA + H+ + 1,2-diisoheptadecanoyl-sn-glycerol 3-phosphate  (cytosol)
   Genes: XCEL_RS10055 and XCEL_RS11530 and XCEL_RS00280

51. isoheptadecanoyl-phosphatidate cytidylyltransferase, EC 2.7.7.41
   CTP + 1,2-diisoheptadecanoyl-sn-glycerol 3-phosphate <=> PPi + H+ + CDP-1,2-diisoheptadecanoylglycerol  (cytosol)
   Genes: XCEL_RS05945

52. isoheptadecanoyl-CDPdiacylglycerol:sn-glycerol-3-phosphate 3-phosphatidyltransferase, EC 2.7.8.5
   Glycerol-3-phosphate + CDP-1,2-diisoheptadecanoylglycerol <=> CMP + Diisoheptadecanoylphosphatidylglycerophosphate  (cytosol)
   Genes: XCEL_RS08705 and XCEL_RS06210 and XCEL_RS08325

53. isoheptadecanoyl-Phosphatidylglycerophosphate phosphohydrolase, EC 3.1.3.27
   H2O + Diisoheptadecanoylphosphatidylglycerophosphate => Phosphate + H+ + Diisoheptadecanoylphosphatidylglycerol  (cytosol)

54. isoheptadecanoyl-CDPdiacylglycerol-serine O-phosphatidyltransferase, EC 2.7.8.8
   L-Serine + CDP-1,2-diisoheptadecanoylglycerol => CMP + 2 H+ + Diisoheptadecanoylphosphatidylserine  (cytosol)

55. isoheptadecanoyl-phosphatidylserine decarboxylase, EC 4.1.1.65
   2 H+ + Diisoheptadecanoylphosphatidylserine => CO2 + Diisoheptadecanoylphosphatidylethanolamine  (cytosol)

56. isoheptadecanoyl-glycerol-3-phosphate O-acyltransferase, EC 2.3.1.15
   Glycerol-3-phosphate + fa11coa => CoA + 1-isoheptadecanoyl-sn-glycerol 3-phosphate  (cytosol)

57. 3-methylbutanoyl-CoA:[acyl-carrier-protein] transferase, EC 2.3.1.0
   Isovaleryl-CoA + ACP <=> CoA + H+ + isovaleryl-ACP  (cytosol)
   Genes: XCEL_RS10735

58. 3-methylbutanoyl-ACP:malonyl-[acyl-carrier-protein] C-acyltransferase (decarboxylating), EC 2.3.1.0
   Malonyl-acyl-carrierprotein- + isovaleryl-ACP => CO2 + ACP + 5-methyl-3-oxo-hexanoyl-ACP  (cytosol)
   Genes: XCEL_RS10750 and XCEL_RS10740

59. 5-methyl-3-oxo-hexanoyl-ACP:NADP+ oxidoreductase, EC 1.1.1.0
   NADPH + H+ + 5-methyl-3-oxo-hexanoyl-ACP <=> NADP + 5-methyl-3-hydroxy-hexanoyl-ACP  (cytosol)
   Genes: XCEL_RS07105 and XCEL_RS04465 and XCEL_RS08810 and XCEL_RS15640

60. 5-methyl-3-hydroxy-hexanoyl-ACP hydro-lyase, EC 4.2.1.0
   5-methyl-3-hydroxy-hexanoyl-ACP => H2O + 5-methyl-trans-hex-2-enoyl-ACP  (cytosol)

61. 5-methyl-trans-hex-2-enoyl-ACP:NAD+ oxidoreductase (A-specific), EC 1.3.1.0
   NADH + H+ + 5-methyl-trans-hex-2-enoyl-ACP => NAD + 5-methyl-hexanoyl-ACP  (cytosol)
   Genes: XCEL_RS07110

62. 5-methyl-hexanoyl-ACP:malonyl-[acyl-carrier-protein] C-acyltransferase (decarboxylating), EC 2.3.1.0
   Malonyl-acyl-carrierprotein- + 5-methyl-hexanoyl-ACP => CO2 + ACP + 7-methyl-3-oxo-octanoyl-ACP  (cytosol)
   Genes: XCEL_RS10740 and XCEL_RS10750

63. 7-methyl-3-oxo-octanoyl-ACP:NADP+ oxidoreductase, EC 1.1.1.0
   NADPH + H+ + 7-methyl-3-oxo-octanoyl-ACP <=> NADP + 7-methyl-3-hydroxy-octanoyl-ACP  (cytosol)
   Genes: XCEL_RS07105 and XCEL_RS04465 and XCEL_RS08810 and XCEL_RS15640

64. 7-methyl-3-hydroxy-octanoyl-ACP hydro-lyase, EC 4.2.1.0
   7-methyl-3-hydroxy-octanoyl-ACP => H2O + 7-methyl-trans-oct-2-enoyl-ACP  (cytosol)

65. 7-methyl-trans-oct-2-enoyl-ACP:NAD+ oxidoreductase (A-specific), EC 1.3.1.0
   NADH + H+ + 7-methyl-trans-oct-2-enoyl-ACP => NAD + 7-methyl-octanoyl-ACP  (cytosol)
   Genes: XCEL_RS07110

66. 7-methyl-octanoyl-ACP:malonyl-[acyl-carrier-protein] C-acyltransferase (decarboxylating), EC 2.3.1.0
   Malonyl-acyl-carrierprotein- + 7-methyl-octanoyl-ACP => CO2 + ACP + 9-methyl-3-oxo-decanoyl-ACP  (cytosol)
   Genes: XCEL_RS10740 and XCEL_RS10750

67. 9-methyl-3-oxo-decanoyl-ACP:NADP+ oxidoreductase, EC 1.1.1.0
   NADPH + H+ + 9-methyl-3-oxo-decanoyl-ACP <=> NADP + 9-methyl-3-hydroxy-decanoyl-ACP  (cytosol)
   Genes: XCEL_RS07105 and XCEL_RS04465 and XCEL_RS08810 and XCEL_RS15640

68. 9-methyl-3-hydroxy-decanoyl-ACP hydro-lyase, EC 4.2.1.0
   9-methyl-3-hydroxy-decanoyl-ACP => H2O + 9-methyl-trans-dec-2-enoyl-ACP  (cytosol)

69. 9-methyl-trans-dec-2-enoyl-ACP:NAD+ oxidoreductase (A-specific), EC 1.3.1.0
   NADH + H+ + 9-methyl-trans-dec-2-enoyl-ACP => NAD + 9-methyl-decanoyl-ACP  (cytosol)
   Genes: XCEL_RS07110

70. 9-methyl-decanoyl-ACP:malonyl-[acyl-carrier-protein] C-acyltransferase (decarboxylating), EC 2.3.1.0
   Malonyl-acyl-carrierprotein- + 9-methyl-decanoyl-ACP => CO2 + ACP + 11-methyl-3-oxo-dodecanoyl-ACP  (cytosol)
   Genes: XCEL_RS10750 and XCEL_RS10740

71. 11-methyl-3-oxo-dodecanoyl-ACP:NADP+ oxidoreductase, EC 1.1.1.0
   NADPH + H+ + 11-methyl-3-oxo-dodecanoyl-ACP <=> NADP + 11-methyl-3-hydroxy-dodecanoyl-ACP  (cytosol)
   Genes: XCEL_RS07105 and XCEL_RS04465 and XCEL_RS08810 and XCEL_RS15640

72. 11-methyl-3-hydroxy-dodecanoyl-ACP hydro-lyase, EC 4.2.1.0
   11-methyl-3-hydroxy-dodecanoyl-ACP => H2O + 11-methyl-trans-dodec-2-enoyl-ACP  (cytosol)

73. 11-methyl-trans-dodec-2-enoyl-ACP:NAD+ oxidoreductase (A-specific), EC 1.3.1.0
   NADH + H+ + 11-methyl-trans-dodec-2-enoyl-ACP => NAD + 11-methyl-dodecanoyl-ACP  (cytosol)
   Genes: XCEL_RS07110

74. 11-methyl-dodecanoyl-ACP:malonyl-[acyl-carrier-protein] C-acyltransferase (decarboxylating), EC 2.3.1.0
   Malonyl-acyl-carrierprotein- + 11-methyl-dodecanoyl-ACP => CO2 + ACP + 13-methyl-3-oxo-tetra-decanoyl-ACP  (cytosol)
   Genes: XCEL_RS10750 and XCEL_RS10740

75. 13-methyl-3-oxo-tetra-decanoyl-ACP:NADP+ oxidoreductase, EC 1.1.1.0
   NADPH + H+ + 13-methyl-3-oxo-tetra-decanoyl-ACP <=> NADP + 13-methyl-3-hydroxy-tetra-decanoyl-ACP  (cytosol)
   Genes: XCEL_RS07105 and XCEL_RS04465 and XCEL_RS08810 and XCEL_RS15640

76. 13-methyl-3-hydroxy-tetra-decanoyl-ACP hydro-lyase, EC 4.2.1.0
   13-methyl-3-hydroxy-tetra-decanoyl-ACP => H2O + 13-methyl-trans-tetra-dec-2-enoyl-ACP  (cytosol)

77. 13-methyl-trans-tetra-dec-2-enoyl-ACP:NAD+ oxidoreductase (A-specific), EC 1.3.1.0
   NADH + H+ + 13-methyl-trans-tetra-dec-2-enoyl-ACP => NAD + 13-methyl-tetra-decanoyl-ACP  (cytosol)
   Genes: XCEL_RS07110

78. 13-methyl-tetra-decanoyl-ACP:malonyl-[acyl-carrier-protein] C-acyltransferase (decarboxylating), EC 2.3.1.0
   Malonyl-acyl-carrierprotein- + 13-methyl-tetra-decanoyl-ACP => CO2 + ACP + 15-methyl-3-oxo-hexa-decanoyl-ACP  (cytosol)
   Genes: XCEL_RS10750 and XCEL_RS10740

79. 15-methyl-3-oxo-hexa-decanoyl-ACP:NADP+ oxidoreductase, EC 1.1.1.0
   NADPH + H+ + 15-methyl-3-oxo-hexa-decanoyl-ACP <=> NADP + 15-methyl-3-hydroxy-hexa-decanoyl-ACP  (cytosol)
   Genes: XCEL_RS07105 and XCEL_RS04465 and XCEL_RS08810 and XCEL_RS15640

80. 15-methyl-3-hydroxy-hexa-decanoyl-ACP hydro-lyase, EC 4.2.1.0
   15-methyl-3-hydroxy-hexa-decanoyl-ACP => H2O + 15-methyl-trans-hexa-dec-2-enoyl-ACP  (cytosol)

81. 15-methyl-trans-hexa-dec-2-enoyl-ACP:NAD+ oxidoreductase (A-specific), EC 1.3.1.0
   NADH + H+ + 15-methyl-trans-hexa-dec-2-enoyl-ACP => NAD + 15-methyl-hexa-decanoyl-ACP  (cytosol)
   Genes: XCEL_RS07110

82. 4-methyl-3-oxo-pentanoyl-ACP:NADP+ oxidoreductase, EC 1.1.1.0
   NADPH + H+ + 4-methyl-3-oxo-pentanoyl-ACP <=> NADP + 4-methyl-3-hydroxy-pentanoyl-ACP  (cytosol)
   Genes: XCEL_RS07105 and XCEL_RS04465 and XCEL_RS08810 and XCEL_RS15640

83. 4-methyl-3-oxo-hexanoyl-ACP:NADP+ oxidoreductase, EC 1.1.1.0
   NADPH + H+ + 4-methyl-3-oxo-hexanoyl-ACP <=> NADP + 4-methyl-3-hydroxy-hexanoyl-ACP  (cytosol)
   Genes: XCEL_RS07105 and XCEL_RS04465 and XCEL_RS08810 and XCEL_RS15640

84. 4-methyl-3-hydroxy-hexanoyl-ACP hydro-lyase, EC 4.2.1.0
   4-methyl-3-hydroxy-hexanoyl-ACP => H2O + 4-methyl-trans-hex-2-enoyl-ACP  (cytosol)

85. 4-methyl-trans-hex-2-enoyl-ACP:NAD+ oxidoreductase (A-specific), EC 1.3.1.0
   NADH + H+ + 4-methyl-trans-hex-2-enoyl-ACP => NAD + 4-methyl-hexanoyl-ACP  (cytosol)
   Genes: XCEL_RS07110

86. 4-methyl-hexanoyl-ACP:malonyl-[acyl-carrier-protein] C-acyltransferase (decarboxylating), EC 2.3.1.0
   Malonyl-acyl-carrierprotein- + 4-methyl-hexanoyl-ACP => CO2 + ACP + 6-methyl-3-oxo-octanoyl-ACP  (cytosol)
   Genes: XCEL_RS10740 and XCEL_RS10750

87. 6-methyl-3-oxo-octanoyl-ACP:NADP+ oxidoreductase, EC 1.1.1.0
   NADPH + H+ + 6-methyl-3-oxo-octanoyl-ACP <=> NADP + 6-methyl-3-hydroxy-octanoyl-ACP  (cytosol)
   Genes: XCEL_RS07105 and XCEL_RS04465 and XCEL_RS08810 and XCEL_RS15640

88. 6-methyl-3-hydroxy-octanoyl-ACP hydro-lyase, EC 4.2.1.0
   6-methyl-3-hydroxy-octanoyl-ACP => H2O + 6-methyl-trans-oct-2-enoyl-ACP  (cytosol)

89. 6-methyl-trans-oct-2-enoyl-ACP:NAD+ oxidoreductase (A-specific), EC 1.3.1.0
   NADH + H+ + 6-methyl-trans-oct-2-enoyl-ACP => NAD + 6-methyl-octanoyl-ACP  (cytosol)
   Genes: XCEL_RS07110

90. 6-methyl-octanoyl-ACP:malonyl-[acyl-carrier-protein] C-acyltransferase (decarboxylating), EC 2.3.1.0
   Malonyl-acyl-carrierprotein- + 6-methyl-octanoyl-ACP => CO2 + ACP + 8-methyl-3-oxo-decanoyl-ACP  (cytosol)
   Genes: XCEL_RS10750 and XCEL_RS10740

91. 8-methyl-3-oxo-decanoyl-ACP:NADP+ oxidoreductase, EC 1.1.1.0
   NADPH + H+ + 8-methyl-3-oxo-decanoyl-ACP <=> NADP + 8-methyl-3-hydroxy-decanoyl-ACP  (cytosol)
   Genes: XCEL_RS07105 and XCEL_RS04465 and XCEL_RS08810 and XCEL_RS15640

92. 8-methyl-3-hydroxy-decanoyl-ACP hydro-lyase, EC 4.2.1.0
   8-methyl-3-hydroxy-decanoyl-ACP => H2O + 8-methyl-trans-dec-2-enoyl-ACP  (cytosol)

93. 8-methyl-trans-dec-2-enoyl-ACP:NAD+ oxidoreductase (A-specific), EC 1.3.1.0
   NADH + H+ + 8-methyl-trans-dec-2-enoyl-ACP => NAD + 8-methyl-decanoyl-ACP  (cytosol)
   Genes: XCEL_RS07110

94. 8-methyl-decanoyl-ACP:malonyl-[acyl-carrier-protein] C-acyltransferase (decarboxylating), EC 2.3.1.0
   Malonyl-acyl-carrierprotein- + 8-methyl-decanoyl-ACP => CO2 + ACP + 10-methyl-3-oxo-dodecanoyl-ACP  (cytosol)
   Genes: XCEL_RS10750 and XCEL_RS10740

95. 10-methyl-3-oxo-dodecanoyl-ACP:NADP+ oxidoreductase, EC 1.1.1.0
   NADPH + H+ + 10-methyl-3-oxo-dodecanoyl-ACP <=> NADP + 10-methyl-3-hydroxy-dodecanoyl-ACP  (cytosol)
   Genes: XCEL_RS07105 and XCEL_RS04465 and XCEL_RS08810 and XCEL_RS15640

96. 10-methyl-3-hydroxy-dodecanoyl-ACP hydro-lyase, EC 4.2.1.0
   10-methyl-3-hydroxy-dodecanoyl-ACP => H2O + 10-methyl-trans-dodec-2-enoyl-ACP  (cytosol)

97. 10-methyl-trans-dodec-2-enoyl-ACP:NAD+ oxidoreductase (A-specific), EC 1.3.1.0
   NADH + H+ + 10-methyl-trans-dodec-2-enoyl-ACP => NAD + 10-methyl-dodecanoyl-ACP  (cytosol)
   Genes: XCEL_RS07110

98. 10-methyl-dodecanoyl-ACP:malonyl-[acyl-carrier-protein] C-acyltransferase (decarboxylating), EC 2.3.1.0
   Malonyl-acyl-carrierprotein- + 10-methyl-dodecanoyl-ACP => CO2 + ACP + 12-methyl-3-oxo-tetra-decanoyl-ACP  (cytosol)
   Genes: XCEL_RS10740 and XCEL_RS10750

99. 12-methyl-3-oxo-tetra-decanoyl-ACP:NADP+ oxidoreductase, EC 1.1.1.0
   NADPH + H+ + 12-methyl-3-oxo-tetra-decanoyl-ACP <=> NADP + 12-methyl-3-hydroxy-tetra-decanoyl-ACP  (cytosol)
   Genes: XCEL_RS07105 and XCEL_RS04465 and XCEL_RS08810 and XCEL_RS15640

100. 12-methyl-3-hydroxy-tetra-decanoyl-ACP hydro-lyase, EC 4.2.1.0
   12-methyl-3-hydroxy-tetra-decanoyl-ACP => H2O + 12-methyl-trans-tetra-dec-2-enoyl-ACP  (cytosol)

101. 12-methyl-trans-tetra-dec-2-enoyl-ACP:NAD+ oxidoreductase (A-specific), EC 1.3.1.0
   NADH + H+ + 12-methyl-trans-tetra-dec-2-enoyl-ACP => NAD + 12-methyl-tetra-decanoyl-ACP  (cytosol)
   Genes: XCEL_RS07110

102. 12-methyl-tetra-decanoyl-ACP:malonyl-[acyl-carrier-protein] C-acyltransferase (decarboxylating), EC 2.3.1.0
   Malonyl-acyl-carrierprotein- + 12-methyl-tetra-decanoyl-ACP => CO2 + ACP + 14-methyl-3-oxo-hexa-decanoyl-ACP  (cytosol)
   Genes: XCEL_RS10750 and XCEL_RS10740